bin_169 (David-Lee86/min-com-choc): pyrimidine deoxyribonucleotides de novo biosynthesis I
Organism: an organism or community that the file does not name
9 reactions and 20 genes.

1. CTP diphosphohydrolase (RXN-12195)
   H2O + CTP => H+ + phosphate + CDP  (cytosol)

2. CDPREDUCT-RXN
   CDP + a reduced thioredoxin => dCDP + an oxidized thioredoxin + H2O  (cytosol)
   Genes: (bin_169_contig50_37002_37325_+) or (bin_169_contig57_20090_21049_-) or (bin_169_contig50_35039_35632_+) or (bin_169_contig50_37391_38521_+) or (bin_169_contig57_21058_22809_-) or (bin_169_contig57_22971_23195_-) or (bin_169_contig50_35616_36791_+)

3. ATP:nucleoside-diphosphate phosphatransferase (DCDPKIN-RXN)
   ATP + dCDP => ADP + dCTP  (cytosol)
   Genes: bin_169_contig57_128863_129294_+

4. UDPREDUCT-RXN
   UDP + a reduced thioredoxin => dUDP + an oxidized thioredoxin + H2O  (cytosol)
   Genes: (bin_169_contig50_37002_37325_+) or (bin_169_contig57_20090_21049_-) or (bin_169_contig50_35039_35632_+) or (bin_169_contig50_37391_38521_+) or (bin_169_contig57_21058_22809_-) or (bin_169_contig57_22971_23195_-) or (bin_169_contig50_35616_36791_+)

5. ATP:nucleoside-diphosphate phosphatransferase (DUDPKIN-RXN)
   ATP + dUDP => ADP + dUTP  (cytosol)
   Genes: bin_169_contig57_128863_129294_+

6. nucleoside-triphosphate diphosphatase (DUTP-PYROP-RXN)
   dUTP + H2O => H+ + dUMP + diphosphate  (cytosol)
   Genes: (bin_169_contig20_49526_50044_+) or (bin_169_contig9_28138_28944_+) or (bin_169_contig20_49176_49526_+) or (bin_169_contig64_53310_53903_-) or (bin_169_contig26_2765_3160_+) or (bin_169_contig59_9698_10318_-) or (bin_169_contig6_46579_47037_-) or (bin_169_contig53_154917_155510_+) or (bin_169_contig72_20703_22463_-)

7. 5,10-Methylenetetrahydrofolate:dUMP C-methyltransferase (THYMIDYLATESYN-RXN)
   a 5,10-methylenetetrahydrofolate + dUMP => dTMP + a 7,8-dihydrofolate  (cytosol)
   Genes: (bin_169_contig47_5121_5738_-) or (bin_169_contig53_7655_8449_-)

8. ATP:dTMP phosphotransferase (DTMPKI-RXN)
   ATP + dTMP => ADP + dTDP  (cytosol)
   Genes: bin_169_contig59_18499_18969_+

9. ATP:nucleoside-diphosphate phosphatransferase (DTDPKIN-RXN)
   ATP + dTDP => ADP + dTTP  (cytosol)
   Genes: bin_169_contig57_128863_129294_+

Genes: bin_169_contig20_49526_50044_+, bin_169_contig9_28138_28944_+, bin_169_contig20_49176_49526_+, bin_169_contig64_53310_53903_-, bin_169_contig26_2765_3160_+, bin_169_contig59_9698_10318_-, bin_169_contig6_46579_47037_-, bin_169_contig53_154917_155510_+, bin_169_contig72_20703_22463_-, bin_169_contig59_18499_18969_+, bin_169_contig57_128863_129294_+, bin_169_contig47_5121_5738_-, bin_169_contig53_7655_8449_-, bin_169_contig50_37002_37325_+, bin_169_contig57_20090_21049_-, bin_169_contig50_35039_35632_+, bin_169_contig50_37391_38521_+, bin_169_contig57_21058_22809_-, bin_169_contig57_22971_23195_-, bin_169_contig50_35616_36791_+